One subsystem of Path2Models BMID000000140227, a genome-scale metabolic model of Burkholderia mallei (strain NCTC 10247): 2 reactions and 9 genes.
The model assigns no subsystems; reactions are grouped by the KEGG pathway of their KEGG reaction, so a group may be only a fragment of its pathway. Arrows are two-way because the pipeline did not curate directions.

1. R05506, EC 2.3.1.-, 2.3.1.16
   CoA + 3-oxo-3-phenylpropionyl-CoA <-> acetyl-CoA(4-) + benzoyl-CoA  (intracellular)
   Genes: BMA10247_2412 or BMA10247_1193 or BMA10247_2915 or BMA10247_A0798 or BMA10247_A1902
   KEGG R05506

2. R05440, EC 1.14.12.-
   H(+) + NADH(2-) + ethylbenzene + dioxygen <-> cis-1,2-dihydro-3-ethylcatechol + NAD(+)  (intracellular)
   Genes: BMA10247_A0236 or BMA10247_A0237 or BMA10247_A0970 or BMA10247_A0982
   KEGG R05440

Genes: BMA10247_2412, BMA10247_1193, BMA10247_2915, BMA10247_A0798, BMA10247_A1902, BMA10247_A0236, BMA10247_A0237, BMA10247_A0970, BMA10247_A0982

Subsystem: Ethylbenzene degradation